Tyrosine metabolism in Staphylococcus aureus M1359
Subsystem of AGORA2 Staphylococcus aureus M1359, a genome-scale metabolic model of Staphylococcus aureus M1359, version 2.01. It holds 3 reactions and 4 genes.

1. prephenate dehydrogenase, EC 1.3.1.12
   Nicotinamide adenine dinucleotide + Prephenate → 3-(4-hydroxyphenyl)pyruvate + Carbon dioxide + Nicotinamide adenine dinucleotide - reduced  (cytosol)
   Genes: 1158489.3.2156_15.peg

2. Tyrosine Transaminase, EC 2.6.1.1, 2.6.1.5, 2.6.1.57, 2.6.1.9
   2-Oxoglutarate + L-tyrosine ⇌ 3-(4-hydroxyphenyl)pyruvate + L-glutamate  (cytosol)
   Genes: 1158489.3.1528_17.peg or 1158489.3.89_21.peg

3. PrephenateNADP+ oxidoreductase(decarboxylating), EC 1.3.1.13
   Nicotinamide adenine dinucleotide phosphate + Prephenate → 3-(4-hydroxyphenyl)pyruvate + Carbon dioxide + Nicotinamide adenine dinucleotide phosphate - reduced  (cytosol)
   Genes: U7W_RS14775

Genes: 1158489.3.2156_15.peg, U7W_RS14775, 1158489.3.1528_17.peg, 1158489.3.89_21.peg